Pathway: Metabolic pathways - Nelumbo nucifera (sacred lotus) (part 2 of 12)
KEGG pathway nnu01100
Organism: Nelumbo nucifera (sacred lotus) (Eukaryotes > Plants > Eudicots > Lotus family)
Genes are placed on KEGG's reference pathway by orthology. The organism may not use every step.

## Jasmonic acid biosynthesis (module M00113, complete in this genome)
14) 3-Oxo-OPC4-CoA <=> (+)-7-Isojasmonic acid CoA. (+)-7-Isojasmonic acid CoA + Acetyl-CoA <=> CoA + 3-Oxo-OPC4-CoA (R07899, EC 2.3.1.16). Catalysed by acetyl-CoA acyltransferase 1: 104587903.
15) (+)-7-Isojasmonic acid CoA <=> (+)-7-Isojasmonic acid. Reaction R07902. No gene is listed for this step.

## Monolignol biosynthesis, phenylalanine/tyrosine => monolignol (module M00039, complete in this genome)
1) L-Phenylalanine <=> trans-Cinnamate. L-Phenylalanine <=> trans-Cinnamate + Ammonia (R00697, EC 4.3.1.24). Catalysed by phenylalanine ammonia-lyase: 104589393, 104595050, 104600622, 104601277.
2) trans-Cinnamate <=> 4-Coumarate. trans-Cinnamate + [Reduced NADPH---hemoprotein reductase] + Oxygen <=> 4-Coumarate + [Oxidized NADPH---hemoprotein reductase] + H2O (R02253, EC 1.14.14.91). Catalysed by trans-cinnamate 4-monooxygenase: 104593756, C4H (104594470), 104601639.
3) New starting compound: L-Tyrosine <=> 4-Coumarate. Reaction R00737. No gene is listed for this step.
4) 4-Coumarate <=> p-Coumaroyl-CoA. ATP + 4-Coumarate + CoA <=> AMP + Diphosphate + p-Coumaroyl-CoA (R01616, EC 6.2.1.12). Catalysed by 4-coumarate--CoA ligase: 104592940, 104592941, 104599133, 104599134, 104600350, 104600409, 104603180, 104604518, 104611494, ACOS5 (104612676).
5) p-Coumaroyl-CoA <=> 4-Hydroxycinnamyl aldehyde. 4-Hydroxycinnamyl aldehyde + CoA + NADP+ <=> p-Coumaroyl-CoA + NADPH + H+ (R01615, EC 1.2.1.44). Catalysed by cinnamoyl-CoA reductase: 104603320, 104610717.
6) 4-Hydroxycinnamyl aldehyde <=> 4-Coumaryl alcohol. 4-Hydroxycinnamyl aldehyde + NADPH + H+ <=> 4-Coumaryl alcohol + NADP+ (R07437, EC 1.1.1.195). Catalysed by cinnamyl-alcohol dehydrogenase: 104586226, 104590534, 104603648, 104607310.
7) From the product of step 4: p-Coumaroyl-CoA <=> 4-Coumaroylshikimate. p-Coumaroyl-CoA + Shikimate <=> CoA + 4-Coumaroylshikimate (R02416, EC 2.3.1.133). Catalysed by shikimate O-hydroxycinnamoyltransferase: 104587191, 104588431, 104588441, 104590687, 104593596, 104593597, 104593598, 104593712, 104595887, SHT (104603237), 104603248, 104609153, 104609155, 104610952.
8) 4-Coumaroylshikimate <=> 5-O-Caffeoylshikimic acid. 4-Coumaroylshikimate + [Reduced NADPH---hemoprotein reductase] + Oxygen <=> 5-O-Caffeoylshikimic acid + [Oxidized NADPH---hemoprotein reductase] + H2O (R06582, EC 1.14.14.96). Catalysed by 5-O-(4-coumaroyl)-D-quinate 3'-monooxygenase: CYP98A3 (104588272).
9) 5-O-Caffeoylshikimic acid <=> Caffeoyl-CoA. 5-O-Caffeoylshikimic acid + CoA <=> Caffeoyl-CoA + Shikimate (R07433, EC 2.3.1.133). Catalysed by shikimate O-hydroxycinnamoyltransferase: 104587191, 104588431, 104588441, 104590687, 104593596, 104593597, 104593598, 104593712, 104595887, SHT, 104603248, 104609153, 104609155, 104610952.
10) Caffeoyl-CoA <=> Feruloyl-CoA. S-Adenosyl-L-methionine + Caffeoyl-CoA <=> S-Adenosyl-L-homocysteine + Feruloyl-CoA (R01942, EC 2.1.1.104). Catalysed by caffeoyl-CoA O-methyltransferase: 104601739, 104606654, 104611136, 104611137.
11) Feruloyl-CoA <=> Coniferyl aldehyde. Coniferyl aldehyde + CoA + NADP+ <=> Feruloyl-CoA + NADPH + H+ (R02193, EC 1.2.1.44). Catalysed by cinnamoyl-CoA reductase: 104603320, 104610717.
12) Coniferyl aldehyde <=> Coniferyl alcohol. Coniferyl alcohol + NADP+ <=> Coniferyl aldehyde + NADPH + H+ (R02593, EC 1.1.1.195). Catalysed by cinnamyl-alcohol dehydrogenase: 104586226, 104590534, 104603648, 104607310.
13) From the product of step 11: Coniferyl aldehyde <=> 5-Hydroxyconiferaldehyde. Coniferyl aldehyde + NADPH + H+ + Oxygen <=> 5-Hydroxyconiferaldehyde + NADP+ + H2O (R06572, EC 1.14.13.-). Catalysed by ferulate-5-hydroxylase: 104602031, 104607532.
14) 5-Hydroxyconiferaldehyde <=> Sinapoyl aldehyde. 5-Hydroxyconiferaldehyde + S-Adenosyl-L-methionine <=> Sinapoyl aldehyde + S-Adenosyl-L-homocysteine (R06576, EC 2.1.1.68). Catalysed by caffeic acid 3-O-methyltransferase / acetylserotonin O-methyltransferase / flavone 3'-O-methyltransferase: OMT1 (104585771), 104590656, 104596816, 104601399, 104604834.
15) Sinapoyl aldehyde <=> Sinapyl alcohol. Sinapyl alcohol + NADP+ <=> Sinapoyl aldehyde + NADPH + H+ (R03918, EC 1.1.1.195). Catalysed by cinnamyl-alcohol dehydrogenase: 104586226, 104590534, 104603648, 104607310.

## Citrate cycle (TCA cycle, Krebs cycle) (module M00009, complete in this genome)
1) Acetyl-CoA + Oxaloacetate <=> Citrate. Citrate + CoA <=> Acetyl-CoA + H2O + Oxaloacetate (R00351, EC 2.3.3.1). Catalysed by citrate synthase: ATCS (104603546), 104609004.
2) Citrate <=> Isocitrate. Citrate <=> cis-Aconitate + H2O (R01325, EC 4.2.1.3). Catalysed by aconitate hydratase: ACO1 (104604302), 104610937, 104612799. Then: Isocitrate <=> cis-Aconitate + H2O (R01900, EC 4.2.1.3). Catalysed by aconitate hydratase: ACO1, 104610937, 104612799. Alternatively: Citrate <=> Isocitrate (R01324, EC 4.2.1.3). Catalysed by aconitate hydratase: ACO1, 104610937, 104612799.
3) Isocitrate <=> 2-Oxoglutarate. Isocitrate + NADP+ <=> Oxalosuccinate + NADPH + H+ (R01899, EC 1.1.1.42). Catalysed by isocitrate dehydrogenase: 104591424, 104599821. Then: Oxalosuccinate <=> 2-Oxoglutarate + CO2 (R00268, EC 1.1.1.42). Catalysed by isocitrate dehydrogenase: 104591424, 104599821. Alternatively: Isocitrate + NADP+ <=> 2-Oxoglutarate + CO2 + NADPH + H+ (R00267, EC 1.1.1.42). Catalysed by isocitrate dehydrogenase: 104591424, 104599821. Alternatively: Isocitrate + NAD+ <=> 2-Oxoglutarate + CO2 + NADH + H+ (R00709, EC 1.1.1.41). Catalysed by isocitrate dehydrogenase (NAD+): 104593346, 104599192, 104599244, 104601278, 104603177.
4) 2-Oxoglutarate + Enzyme N6-(lipoyl)lysine => [Dihydrolipoyllysine-residue succinyltransferase] S-succinyldihydrolipoyllysine. 2-Oxoglutarate + Thiamin diphosphate <=> 3-Carboxy-1-hydroxypropyl-ThPP + CO2 (R00621, EC 1.2.4.2). Catalysed by 2-oxoglutarate dehydrogenase E1 component: 104599289, 104602773, 104608852, 104611994. Then: 3-Carboxy-1-hydroxypropyl-ThPP + Enzyme N6-(lipoyl)lysine <=> [Dihydrolipoyllysine-residue succinyltransferase] S-succinyldihydrolipoyllysine + Thiamin diphosphate (R03316, EC 1.2.4.2). Catalysed by 2-oxoglutarate dehydrogenase E1 component: 104599289, 104602773, 104608852, 104611994. Alternatively: 2-Oxoglutarate + Enzyme N6-(lipoyl)lysine <=> [Dihydrolipoyllysine-residue succinyltransferase] S-succinyldihydrolipoyllysine + CO2 (R01700, EC 1.2.4.2). Catalysed by 2-oxoglutarate dehydrogenase E1 component: 104599289, 104602773, 104608852, 104611994.
5) [Dihydrolipoyllysine-residue succinyltransferase] S-succinyldihydrolipoyllysine => Succinyl-CoA + Enzyme N6-(dihydrolipoyl)lysine. Succinyl-CoA + Enzyme N6-(dihydrolipoyl)lysine <=> CoA + [Dihydrolipoyllysine-residue succinyltransferase] S-succinyldihydrolipoyllysine (R02570, EC 2.3.1.61). Catalysed by 2-oxoglutarate dehydrogenase E2 component (dihydrolipoamide succinyltransferase): 104588306, 104596619, 104598431.
6) Enzyme N6-(dihydrolipoyl)lysine <=> Enzyme N6-(lipoyl)lysine. Enzyme N6-(dihydrolipoyl)lysine + NAD+ <=> Enzyme N6-(lipoyl)lysine + NADH + H+ (R07618, EC 1.8.1.4). Catalysed by dihydrolipoyl dehydrogenase: 104593915, 104593916, 104598802, 104605099.
7) Succinyl-CoA <=> Succinate. GTP + Succinate + CoA <=> GDP + Orthophosphate + Succinyl-CoA (R00432, EC 6.2.1.4). Catalysed by succinyl-CoA synthetase alpha subunit: 104586082; succinyl-CoA synthetase beta subunit: 104600926, 104602835. Alternatively: ITP + Succinate + CoA <=> IDP + Orthophosphate + Succinyl-CoA (R00727, EC 6.2.1.4). Catalysed by succinyl-CoA synthetase alpha subunit: 104586082; succinyl-CoA synthetase beta subunit: 104600926, 104602835.
8) Succinate <=> Fumarate. Quinone + Succinate <=> Hydroquinone + Fumarate (R02164, EC 1.3.5.1). Catalysed by succinate dehydrogenase (ubiquinone) flavoprotein subunit: 104595705, 104601877; succinate dehydrogenase (ubiquinone) iron-sulfur subunit: 104607007; succinate dehydrogenase (ubiquinone) cytochrome b560 subunit: sdh3b (28482651), sdh3a (28482709); succinate dehydrogenase (ubiquinone) subunit 4: sdh4 (28482693).
9) Fumarate <=> (S)-Malate. (S)-Malate <=> Fumarate + H2O (R01082, EC 4.2.1.2). Catalysed by fumarate hydratase, class II: 104589001, 104598878.
10) (S)-Malate <=> Oxaloacetate. (S)-Malate + NAD+ <=> Oxaloacetate + NADH + H+ (R00342, EC 1.1.1.37). Catalysed by malate dehydrogenase: 104600872, 104602371, 104610015; malate dehydrogenase: 104605538, 104607582, MDH (104610142), 104612123, 104613084.

## Tocopherol/tocotorienol biosynthesis, homogentisate + phytyl/geranylgeranyl-PP => tocopherol/tocotorienol (module M00112, complete in this genome)
1) Phytyl diphosphate + Homogentisate <=> 2-Methyl-6-phytylquinol. Phytyl diphosphate + Homogentisate <=> 2-Methyl-6-phytylquinol + Diphosphate + CO2 (R07500, EC 2.5.1.115). Catalysed by homogentisate phytyltransferase / homogentisate geranylgeranyltransferase: 104603204, 104603366.
2) 2-Methyl-6-phytylquinol <=> 2,3-Dimethyl-5-phytylquinol. 2-Methyl-6-phytylquinol + S-Adenosyl-L-methionine <=> 2,3-Dimethyl-5-phytylquinol + S-Adenosyl-L-homocysteine (R07501, EC 2.1.1.295). Catalysed by MPBQ/MSBQ methyltransferase: 104612757, 104613253.
3) 2,3-Dimethyl-5-phytylquinol <=> gamma-Tocopherol (R07502, EC 5.5.1.24). Catalysed by tocopherol cyclase: VTE1 (104595147).
4) gamma-Tocopherol <=> alpha-Tocopherol. S-Adenosyl-L-methionine + gamma-Tocopherol <=> S-Adenosyl-L-homocysteine + alpha-Tocopherol (R07236, EC 2.1.1.95). Catalysed by tocopherol O-methyltransferase: 104590834, 104590835, 104590913, 104611563.
5) From the product of step 1: 2-Methyl-6-phytylquinol <=> delta-Tocopherol (R07503, EC 5.5.1.24). Catalysed by tocopherol cyclase: VTE1.
6) delta-Tocopherol <=> beta-Tocopherol. delta-Tocopherol + S-Adenosyl-L-methionine <=> beta-Tocopherol + S-Adenosyl-L-homocysteine (R07504, EC 2.1.1.95). Catalysed by tocopherol O-methyltransferase: 104590834, 104590835, 104590913, 104611563.
7) From the substrate of step 1: Geranylgeranyl diphosphate + Homogentisate <=> 6-Geranylgeranyl-2-methylbenzene-1,4-diol. Geranylgeranyl diphosphate + Homogentisate <=> Diphosphate + 6-Geranylgeranyl-2-methylbenzene-1,4-diol + CO2 (R10708, EC 2.5.1.116). Catalysed by homogentisate phytyltransferase / homogentisate geranylgeranyltransferase: 104603204, 104603366.
8) 6-Geranylgeranyl-2-methylbenzene-1,4-diol <=> 6-Geranylgeranyl-2,3-dimethylbenzene-1,4-diol. S-Adenosyl-L-methionine + 6-Geranylgeranyl-2-methylbenzene-1,4-diol <=> S-Adenosyl-L-homocysteine + 6-Geranylgeranyl-2,3-dimethylbenzene-1,4-diol (R10710, EC 2.1.1.295). Catalysed by MPBQ/MSBQ methyltransferase: 104612757, 104613253.
9) 6-Geranylgeranyl-2,3-dimethylbenzene-1,4-diol <=> gamma-Tocotrienol. gamma-Tocotrienol <=> 6-Geranylgeranyl-2,3-dimethylbenzene-1,4-diol (R10624, EC 5.5.1.24). Catalysed by tocopherol cyclase: VTE1.
10) gamma-Tocotrienol <=> alpha-Tocotrienol. S-Adenosyl-L-methionine + gamma-Tocotrienol <=> S-Adenosyl-L-homocysteine + alpha-Tocotrienol (R10491, EC 2.1.1.95). Catalysed by tocopherol O-methyltransferase: 104590834, 104590835, 104590913, 104611563.
11) From the product of step 7: 6-Geranylgeranyl-2-methylbenzene-1,4-diol <=> delta-Tocotrienol. delta-Tocotrienol <=> 6-Geranylgeranyl-2-methylbenzene-1,4-diol (R10623, EC 5.5.1.24). Catalysed by tocopherol cyclase: VTE1.
12) delta-Tocotrienol <=> beta-Tocotrienol. S-Adenosyl-L-methionine + delta-Tocotrienol <=> S-Adenosyl-L-homocysteine + beta-Tocotrienol (R10492, EC 2.1.1.95). Catalysed by tocopherol O-methyltransferase: 104590834, 104590835, 104590913, 104611563.

## Tetrahydrofolate biosynthesis, GTP => THF (module M00126, complete in this genome)
1) GTP <=> Formamidopyrimidine nucleoside triphosphate. GTP + H2O <=> Formamidopyrimidine nucleoside triphosphate (R00428, EC 3.5.4.16). Catalysed by GTP cyclohydrolase IA: 104587520, 104594279.
2) Formamidopyrimidine nucleoside triphosphate <=> 2,5-Diaminopyrimidine nucleoside triphosphate. Formamidopyrimidine nucleoside triphosphate + H2O <=> 2,5-Diaminopyrimidine nucleoside triphosphate + Formate (R05046, EC 3.5.4.16). Catalysed by GTP cyclohydrolase IA: 104587520, 104594279.
3) 2,5-Diaminopyrimidine nucleoside triphosphate <=> 2,5-Diamino-6-(5'-triphosphoryl-3',4'-trihydroxy-2'-oxopentyl)-amino-4-oxopyrimidine (R05048, EC 3.5.4.16). Catalysed by GTP cyclohydrolase IA: 104587520, 104594279.
4) 2,5-Diamino-6-(5'-triphosphoryl-3',4'-trihydroxy-2'-oxopentyl)-amino-4-oxopyrimidine <=> 7,8-Dihydroneopterin 3'-triphosphate. 7,8-Dihydroneopterin 3'-triphosphate + H2O <=> 2,5-Diamino-6-(5'-triphosphoryl-3',4'-trihydroxy-2'-oxopentyl)-amino-4-oxopyrimidine (R04639, EC 3.5.4.16). Catalysed by GTP cyclohydrolase IA: 104587520, 104594279.
5) 7,8-Dihydroneopterin 3'-triphosphate <=> Dihydroneopterin phosphate. Reaction R04638. No gene is listed for this step.
6) Dihydroneopterin phosphate <=> 7,8-Dihydroneopterin. Reaction R04621. No gene is listed for this step.
- Alternative to steps 5-6: 7,8-Dihydroneopterin 3'-triphosphate <=> 7,8-Dihydroneopterin. 7,8-Dihydroneopterin 3'-triphosphate + 3 H2O <=> 7,8-Dihydroneopterin + 3 Orthophosphate (R04620, EC 3.1.3.1). Catalysed by alkaline phosphatase D: 104603847.
7) 7,8-Dihydroneopterin <=> 6-(Hydroxymethyl)-7,8-dihydropterin. 7,8-Dihydroneopterin <=> Glycolaldehyde + 6-(Hydroxymethyl)-7,8-dihydropterin (R03504, EC 4.1.2.25). Catalysed by 7,8-dihydroneopterin aldolase/epimerase/oxygenase: 104599574, 104606743.
8) 6-(Hydroxymethyl)-7,8-dihydropterin <=> 6-Hydroxymethyl-7,8-dihydropterin diphosphate. ATP + 6-(Hydroxymethyl)-7,8-dihydropterin <=> AMP + 6-Hydroxymethyl-7,8-dihydropterin diphosphate (R03503, EC 2.7.6.3). Catalysed by 2-amino-4-hydroxy-6-hydroxymethyldihydropteridine diphosphokinase / dihydropteroate synthase: 104590292, 104598169.
9) From the product of step 7: 6-(Hydroxymethyl)-7,8-dihydropterin <=> Dihydropteroate. 6-(Hydroxymethyl)-7,8-dihydropterin + 4-Aminobenzoate <=> Dihydropteroate + H2O (R03066, EC 2.5.1.15). Catalysed by 2-amino-4-hydroxy-6-hydroxymethyldihydropteridine diphosphokinase / dihydropteroate synthase: 104590292, 104598169.
10) From the product of step 8: 6-Hydroxymethyl-7,8-dihydropterin diphosphate <=> Dihydropteroate. 6-Hydroxymethyl-7,8-dihydropterin diphosphate + 4-Aminobenzoate <=> Diphosphate + Dihydropteroate (R03067, EC 2.5.1.15). Catalysed by 2-amino-4-hydroxy-6-hydroxymethyldihydropteridine diphosphokinase / dihydropteroate synthase: 104590292, 104598169.
11) Dihydropteroate <=> Dihydrofolate. ATP + Dihydropteroate + L-Glutamate <=> ADP + Orthophosphate + Dihydrofolate (R02237, EC 6.3.2.12, 6.3.2.17). Catalysed by folylpolyglutamate synthase: DFC (104589593), DFB (104597084); dihydrofolate synthase: GLA1 (104592271).
12) Dihydrofolate <=> Tetrahydrofolate. Tetrahydrofolate + NAD+ <=> Dihydrofolate + NADH + H+ (R00936, EC 1.5.1.3). Catalysed by dihydrofolate reductase / thymidylate synthase: 104595633. Alternatively: Tetrahydrofolate + NADP+ <=> Dihydrofolate + NADPH + H+ (R00939, EC 1.5.1.3). Catalysed by dihydrofolate reductase / thymidylate synthase: 104595633.

## Pentose phosphate pathway (Pentose phosphate cycle) (module M00004, complete in this genome)
1) beta-D-Glucose 6-phosphate <=> D-Glucono-1,5-lactone 6-phosphate. beta-D-Glucose 6-phosphate + NADP+ <=> D-Glucono-1,5-lactone 6-phosphate + NADPH + H+ (R02736, EC 1.1.1.363, 1.1.1.49). Catalysed by glucose-6-phosphate 1-dehydrogenase: 104591632, 104592835, 104592969, G6PD1 (104606613), G6PD4 (104611234). Alternatively: beta-D-Glucose 6-phosphate + NAD+ <=> D-Glucono-1,5-lactone 6-phosphate + NADH + H+ (R10907, EC 1.1.1.363). Catalysed by glucose-6-phosphate 1-dehydrogenase: 104591632, 104592835, 104592969, G6PD1, G6PD4.
2) D-Glucono-1,5-lactone 6-phosphate <=> 6-Phospho-D-gluconate. D-Glucono-1,5-lactone 6-phosphate + H2O <=> 6-Phospho-D-gluconate (R02035, EC 3.1.1.31). Catalysed by 6-phosphogluconolactonase: 104593440, 104597905, 104599589, 104604686, 104605808, 104609858.
3) 6-Phospho-D-gluconate <=> D-Ribulose 5-phosphate. 6-Phospho-D-gluconate + NADP+ <=> D-Ribulose 5-phosphate + CO2 + NADPH + H+ (R01528, EC 1.1.1.44). Catalysed by 6-phosphogluconate dehydrogenase: 104597825, 104600406, 104600620, 104609360. Alternatively: 6-Phospho-D-gluconate + NAD+ <=> D-Ribulose 5-phosphate + CO2 + NADH + H+ (R10221, EC 1.1.1.343). Catalysed by 6-phosphogluconate dehydrogenase: 104597825, 104600406, 104600620, 104609360.
4) D-Ribulose 5-phosphate <=> D-Xylulose 5-phosphate. Reaction R01529 (104591689, 104598063, 104598078), as in step 13 of module M00165.
5) From the product of step 3: D-Ribulose 5-phosphate <=> D-Ribose 5-phosphate. Reaction R01056 (RPI2, 104590004, 104595031, 104596071, EMB3119), as in step 12 of module M00165.
6) D-Ribose 5-phosphate + D-Xylulose 5-phosphate <=> Sedoheptulose 7-phosphate + D-Glyceraldehyde 3-phosphate. Reaction R01641 (104602251, 104611478), as in step 11 of module M00165.
7) Sedoheptulose 7-phosphate + D-Glyceraldehyde 3-phosphate <=> D-Erythrose 4-phosphate + D-Fructose 6-phosphate. Reaction R08575 (TRA2, 104598575), as in step 9 of module M00165.
8) D-Erythrose 4-phosphate + D-Xylulose 5-phosphate <=> D-Fructose 6-phosphate + D-Glyceraldehyde 3-phosphate. Reaction R01067 (104602251, 104611478), as in step 7 of module M00165.
9) D-Fructose 6-phosphate <=> alpha-D-Glucose 6-phosphate. alpha-D-Glucose 6-phosphate <=> D-Fructose 6-phosphate (R13199, EC 5.3.1.9). Catalysed by glucose-6-phosphate isomerase: 104595713, 104601885, 104603808, 104608602.
10) alpha-D-Glucose 6-phosphate <=> beta-D-Glucose 6-phosphate (R02739, EC 5.1.3.15, 5.3.1.9). Catalysed by glucose-6-phosphate 1-epimerase: 104590463, 104591499, 104593081, 104593418, 104600300, 104601840; glucose-6-phosphate isomerase: 104595713, 104601885, 104603808, 104608602.

## Valine/isoleucine biosynthesis, pyruvate => valine / 2-oxobutanoate => isoleucine (module M00019, complete in this genome)
1) Pyruvate <=> (S)-2-Acetolactate. (S)-2-Acetolactate + CO2 <=> 2 Pyruvate (R00226, EC 2.2.1.6). Catalysed by acetolactate synthase I/II/III large subunit: 104591180, 104608577, 104609662; acetolactate synthase I/III small subunit: 104586808.
2) (S)-2-Acetolactate <=> 3-Hydroxy-3-methyl-2-oxobutanoic acid (R05071, EC 1.1.1.86). Catalysed by ketol-acid reductoisomerase: 104605687, 104612146.
3) 3-Hydroxy-3-methyl-2-oxobutanoic acid => (R)-2,3-Dihydroxy-3-methylbutanoate. (R)-2,3-Dihydroxy-3-methylbutanoate + NADP+ <=> 3-Hydroxy-3-methyl-2-oxobutanoic acid + NADPH + H+ (R04440, EC 1.1.1.86). Catalysed by ketol-acid reductoisomerase: 104605687, 104612146.
- Alternative to steps 2-3: (S)-2-Acetolactate => (R)-2,3-Dihydroxy-3-methylbutanoate. (R)-2,3-Dihydroxy-3-methylbutanoate + NADP+ <=> (S)-2-Acetolactate + NADPH + H+ (R04439, EC 1.1.1.86). Catalysed by ketol-acid reductoisomerase: 104605687, 104612146.
4) (R)-2,3-Dihydroxy-3-methylbutanoate <=> 3-Methyl-2-oxobutanoic acid. (R)-2,3-Dihydroxy-3-methylbutanoate <=> 3-Methyl-2-oxobutanoic acid + H2O (R04441, EC 4.2.1.9). Catalysed by dihydroxy-acid dehydratase: 104587899.
5) 3-Methyl-2-oxobutanoic acid <=> L-Valine. L-Valine + 2-Oxoglutarate <=> 3-Methyl-2-oxobutanoic acid + L-Glutamate (R01214, EC 2.6.1.42). Catalysed by branched-chain amino acid aminotransferase: 104589134, 104607281, 104613172.
6) New starting compound: 2-Oxobutanoate <=> (S)-2-Aceto-2-hydroxybutanoate. Pyruvate + 2-Oxobutanoate <=> (S)-2-Aceto-2-hydroxybutanoate + CO2 (R08648, EC 2.2.1.6). Catalysed by acetolactate synthase I/II/III large subunit: 104591180, 104608577, 104609662; acetolactate synthase I/III small subunit: 104586808.
7) (S)-2-Aceto-2-hydroxybutanoate <=> (R)-3-Hydroxy-3-methyl-2-oxopentanoate (R05069, EC 1.1.1.86). Catalysed by ketol-acid reductoisomerase: 104605687, 104612146.
8) (R)-3-Hydroxy-3-methyl-2-oxopentanoate => (R)-2,3-Dihydroxy-3-methylpentanoate. (R)-2,3-Dihydroxy-3-methylpentanoate + NADP+ <=> (R)-3-Hydroxy-3-methyl-2-oxopentanoate + NADPH + H+ (R05068, EC 1.1.1.86). Catalysed by ketol-acid reductoisomerase: 104605687, 104612146.
9) (R)-2,3-Dihydroxy-3-methylpentanoate <=> (S)-3-Methyl-2-oxopentanoic acid. (R)-2,3-Dihydroxy-3-methylpentanoate <=> (S)-3-Methyl-2-oxopentanoic acid + H2O (R05070, EC 4.2.1.9). Catalysed by dihydroxy-acid dehydratase: 104587899.
10) (S)-3-Methyl-2-oxopentanoic acid <=> L-Isoleucine. L-Isoleucine + 2-Oxoglutarate <=> (S)-3-Methyl-2-oxopentanoic acid + L-Glutamate (R02199, EC 2.6.1.42). Catalysed by branched-chain amino acid aminotransferase: 104589134, 104607281, 104613172.

## Glycolysis (Embden-Meyerhof pathway), glucose => pyruvate (module M00001, complete in this genome)
1) alpha-D-Glucose <=> alpha-D-Glucose 6-phosphate. ATP + alpha-D-Glucose <=> ADP + alpha-D-Glucose 6-phosphate (R01786, EC 2.7.1.1). Catalysed by hexokinase: 104589874, HXK2 (104592043), 104604479, HXK3 (104605346), HKL3 (104607580), 104608892, 104608947.
2) alpha-D-Glucose 6-phosphate <=> D-Fructose 6-phosphate. Reaction R13199 (104595713, 104601885, 104603808, 104608602), as in step 9 of module M00004.
3) D-Fructose 6-phosphate <=> D-Fructose 1,6-bisphosphate. ATP + D-Fructose 6-phosphate <=> ADP + D-Fructose 1,6-bisphosphate (R00756, EC 2.7.1.11). Catalysed by 6-phosphofructokinase 1: 104588249, PFK2 (104589818), 104597444, 104598147, PFK5 (104603904), 104604460, 104610484.
4) D-Fructose 1,6-bisphosphate <=> Glycerone phosphate + D-Glyceraldehyde 3-phosphate. Reaction R01068 (FBA4, 104589811, 104592611, 104594310, 104602041, 104607517, 104612484, PDE345), as in step 5 of module M00165.
5) Glycerone phosphate <=> D-Glyceraldehyde 3-phosphate. Reaction R01015 (TPI, 104602457, 104605197, 104605564), as in step 4 of module M00165.
6) D-Glyceraldehyde 3-phosphate <=> 3-Phospho-D-glyceroyl phosphate. Reaction R01061 (104586725, 104591636, 104591639, 104611012), as in step 3 of module M00165. Alternatively: Reaction R01063 (104591924, 104592682, GAPB), as in step 3 of module M00165.
7) 3-Phospho-D-glyceroyl phosphate <=> 3-Phospho-D-glycerate. Reaction R01512 (104595091, 104606042, 104610834), as in step 2 of module M00165.
8) 3-Phospho-D-glycerate <=> 2-Phospho-D-glycerate. 2-Phospho-D-glycerate <=> 3-Phospho-D-glycerate (R01518, EC 5.4.2.11, 5.4.2.12). Catalysed by 2,3-bisphosphoglycerate-dependent phosphoglycerate mutase: 104600104; 2,3-bisphosphoglycerate-independent phosphoglycerate mutase: 104612943; 2,3-bisphosphoglycerate-dependent phosphoglycerate mutase: 104605586.
9) 2-Phospho-D-glycerate <=> Phosphoenolpyruvate. 2-Phospho-D-glycerate <=> Phosphoenolpyruvate + H2O (R00658, EC 4.2.1.11). Catalysed by enolase 1/2/3: 104587589, 104597028, 104597800, 104600649, ENOC (104601180), 104611838, 104612508.
10) Phosphoenolpyruvate <=> Pyruvate. ATP + Pyruvate <=> ADP + Phosphoenolpyruvate (R00200, EC 2.7.1.40). Catalysed by pyruvate kinase: 104587381, 104591283, 104591309, 104597708, PKP-BETA1 (104600275), 104603994, 104604215, 104606028, 104610148, 104610149, PKP3 (104610400), 104611174, 104611302, 104612526, PKP-ALPHA (104613264).

## Lycopene biosynthesis, geranylgeranyl-PP => lycopene (module M00097, complete in this genome)
1) Geranylgeranyl diphosphate <=> Prephytoene diphosphate. 2 Geranylgeranyl diphosphate <=> Diphosphate + Prephytoene diphosphate (R02065, EC 2.5.1.32). Catalysed by 15-cis-phytoene synthase: 104606975, 104608100.
2) Prephytoene diphosphate <=> 15-cis-Phytoene. Prephytoene diphosphate <=> Diphosphate + 15-cis-Phytoene (R04218, EC 2.5.1.32). Catalysed by 15-cis-phytoene synthase: 104606975, 104608100.
3) 15-cis-Phytoene <=> 15,9'-dicis-Phytofluene. 15-cis-Phytoene + Plastoquinone <=> 15,9'-dicis-Phytofluene + Plastoquinol (R09653, EC 1.3.5.5). Catalysed by 15-cis-phytoene desaturase: PDS3 (104589429).
4) 15,9'-dicis-Phytofluene <=> 9,15,9'-tricis-zeta-Carotene. 15,9'-dicis-Phytofluene + Plastoquinone <=> 9,15,9'-tricis-zeta-Carotene + Plastoquinol (R09654, EC 1.3.5.5). Catalysed by 15-cis-phytoene desaturase: PDS3.
5) 9,15,9'-tricis-zeta-Carotene <=> 9,9'-dicis-zeta-Carotene (R09655, EC 5.2.1.12). Catalysed by zeta-carotene isomerase: Z-ISO (104589367).
6) 9,9'-dicis-zeta-Carotene <=> 7,9,9'-tricis-Neurosporene. 9,9'-dicis-zeta-Carotene + Quinone <=> 7,9,9'-tricis-Neurosporene + Hydroquinone (R09656, EC 1.3.5.6). Catalysed by zeta-carotene desaturase: ZDS (104596524).
7) 7,9,9'-tricis-Neurosporene <=> 7,9,7',9'-tetracis-Lycopene. 7,9,9'-tricis-Neurosporene + Quinone <=> 7,9,7',9'-tetracis-Lycopene + Hydroquinone (R09658, EC 1.3.5.6). Catalysed by zeta-carotene desaturase: ZDS.
8) 7,9,7',9'-tetracis-Lycopene <=> Lycopene (R07512, EC 5.2.1.13). Catalysed by prolycopene isomerase: CRTISO (104601462).
9) From the product of step 2: 15-cis-Phytoene <=> all-trans-Phytofluene. Reaction R09692. No gene is listed for this step.
10) all-trans-Phytofluene <=> all-trans-zeta-Carotene. all-trans-Phytofluene + Acceptor <=> all-trans-zeta-Carotene + Reduced acceptor (R04787, EC 1.3.5.5). Catalysed by 15-cis-phytoene desaturase: PDS3.
11) all-trans-zeta-Carotene <=> all-trans-Neurosporene. all-trans-zeta-Carotene + Reduced acceptor + Oxygen <=> all-trans-Neurosporene + 2 H2O + Acceptor (R04798, EC 1.3.5.6). Catalysed by zeta-carotene desaturase: ZDS.
12) all-trans-Neurosporene <=> Lycopene. all-trans-Neurosporene + Reduced acceptor + Oxygen <=> Lycopene + Acceptor + 2 H2O (R04800, EC 1.3.5.6). Catalysed by zeta-carotene desaturase: ZDS.

## Photorespiration (module M00532, complete in this genome)
1) D-Ribulose 1,5-bisphosphate <=> 2-Phosphoglycolate + 3-Phospho-D-glycerate. D-Ribulose 1,5-bisphosphate + Oxygen <=> 3-Phospho-D-glycerate + 2-Phosphoglycolate (R03140, EC 4.1.1.39). Catalysed by ribulose-bisphosphate carboxylase large chain: rbcL; ribulose-bisphosphate carboxylase small chain: 104601969, 104601977, 104602955, 104602957, 104610551.
2) 2-Phosphoglycolate <=> Glycolate. 2-Phosphoglycolate + H2O <=> Glycolate + Orthophosphate (R01334, EC 3.1.3.18). Catalysed by phosphoglycolate phosphatase: PGLP2 (104588702), 104598303.
3) Glycolate + Oxygen <=> Glyoxylate + Hydrogen peroxide (R00475, EC 1.1.3.15). Catalysed by (S)-2-hydroxy-acid oxidase: 104588484, 104588486, 104608127, 104609300, 104609499, 104610780.
4) Hydrogen peroxide => Oxygen. 2 Hydrogen peroxide <=> Oxygen + 2 H2O (R00009, EC 1.11.1.6). Catalysed by catalase: 104587122, catalase (104603756).
5) From the product of step 3: Glyoxylate + L-Glutamate <=> 2-Oxoglutarate + Glycine. Glycine + 2-Oxoglutarate <=> Glyoxylate + L-Glutamate (R00372, EC 2.6.1.4, 2.6.1.44). Catalysed by alanine-glyoxylate transaminase / (R)-3-amino-2-methylpropionate-pyruvate transaminase: 104597224, 104602481, AGT2 (104605885); alanine-glyoxylate transaminase / serine-glyoxylate transaminase / serine-pyruvate transaminase: AGT (104611993); glutamate--glyoxylate aminotransferase: 104593113.
- Alternative to step 5: Glyoxylate <=> Glycine. L-Alanine + Glyoxylate <=> Pyruvate + Glycine (R00369, EC 2.6.1.44). Catalysed by alanine-glyoxylate transaminase / (R)-3-amino-2-methylpropionate-pyruvate transaminase: 104597224, 104602481, AGT2; alanine-glyoxylate transaminase / serine-glyoxylate transaminase / serine-pyruvate transaminase: AGT; glutamate--glyoxylate aminotransferase: 104593113.
6) Glycine <=> L-Serine. 5,10-Methylenetetrahydrofolate + Glycine + H2O <=> Tetrahydrofolate + L-Serine (R00945, EC 2.1.2.1). Catalysed by glycine hydroxymethyltransferase: SHM3 (104587242), 104588452, 104588714, 104595554, 104609082, 104612058, 109114895.
7) L-Serine + Glyoxylate <=> Hydroxypyruvate + Glycine (R00588, EC 2.6.1.45). Catalysed by alanine-glyoxylate transaminase / serine-glyoxylate transaminase / serine-pyruvate transaminase: AGT.
8) Hydroxypyruvate <=> D-Glycerate. D-Glycerate + NAD+ <=> Hydroxypyruvate + NADH + H+ (R01388, EC 1.1.1.29, 1.1.1.81). Catalysed by glycerate dehydrogenase: HPR (104603640); glyoxylate/hydroxypyruvate reductase: 104608357. Alternatively: D-Glycerate + NADP+ <=> Hydroxypyruvate + NADPH + H+ (R01392, EC 1.1.1.79, 1.1.1.81). Catalysed by glyoxylate/hydroxypyruvate reductase: 104608357; glyoxylate/succinic semialdehyde reductase: GLYR2 (104600688), GLYR1 (104612210).
9) D-Glycerate <=> 3-Phospho-D-glycerate. ATP + D-Glycerate <=> ADP + 3-Phospho-D-glycerate (R01514, EC 2.7.1.31). Catalysed by D-glycerate 3-kinase: 104592297, 104595266, 104596985.
10) From the product of step 7: Glycine <=> Ammonia. Glycine + Tetrahydrofolate + NAD+ <=> 5,10-Methylenetetrahydrofolate + Ammonia + CO2 + NADH + H+ (R01221, EC 1.4.1.27). Catalysed by glycine cleavage system P protein (glycine dehydrogenase): 104600737; dihydrolipoyl dehydrogenase: 104593915, 104593916, 104598802, 104605099; glycine cleavage system T protein (aminomethyltransferase): 104588308, 104612758; glycine cleavage system H protein: 104606452, 104610395, 104611005.

## Histidine biosynthesis, PRPP => histidine (module M00026, complete in this genome)
1) 5-Phospho-alpha-D-ribose 1-diphosphate <=> 1-(5-Phospho-D-ribosyl)-ATP. 1-(5-Phospho-D-ribosyl)-ATP + Diphosphate <=> ATP + 5-Phospho-alpha-D-ribose 1-diphosphate (R01071, EC 2.4.2.17). Catalysed by ATP phosphoribosyltransferase: 104611048.
2) 1-(5-Phospho-D-ribosyl)-ATP <=> Phosphoribosyl-AMP. 1-(5-Phospho-D-ribosyl)-ATP + H2O <=> Phosphoribosyl-AMP + Diphosphate (R04035, EC 3.6.1.31). Catalysed by phosphoribosyl-AMP cyclohydrolase / phosphoribosyl-ATP pyrophosphohydrolase: 104602782.
3) Phosphoribosyl-AMP <=> 5-(5-Phospho-D-ribosylaminoformimino)-1-(5-phosphoribosyl)-imidazole-4-carboxamide. Phosphoribosyl-AMP + H2O <=> 5-(5-Phospho-D-ribosylaminoformimino)-1-(5-phosphoribosyl)-imidazole-4-carboxamide (R04037, EC 3.5.4.19). Catalysed by phosphoribosyl-AMP cyclohydrolase / phosphoribosyl-ATP pyrophosphohydrolase: 104602782.
4) 5-(5-Phospho-D-ribosylaminoformimino)-1-(5-phosphoribosyl)-imidazole-4-carboxamide <=> N-(5'-Phospho-D-1'-ribulosylformimino)-5-amino-1-(5''-phospho-D-ribosyl)-4-imidazolecarboxamide (R04640, EC 5.3.1.16). Catalysed by phosphoribosylformimino-5-aminoimidazole carboxamide ribotide isomerase: APG10 (104588671).
5) N-(5'-Phospho-D-1'-ribulosylformimino)-5-amino-1-(5''-phospho-D-ribosyl)-4-imidazolecarboxamide <=> D-erythro-1-(Imidazol-4-yl)glycerol 3-phosphate. N-(5'-Phospho-D-1'-ribulosylformimino)-5-amino-1-(5''-phospho-D-ribosyl)-4-imidazolecarboxamide + L-Glutamine <=> D-erythro-1-(Imidazol-4-yl)glycerol 3-phosphate + 1-(5'-Phosphoribosyl)-5-amino-4-imidazolecarboxamide + L-Glutamate (R04558, EC 4.3.2.10). Catalysed by imidazole glycerol-phosphate synthase: AT-HF (104600724).
6) D-erythro-1-(Imidazol-4-yl)glycerol 3-phosphate <=> 3-(Imidazol-4-yl)-2-oxopropyl phosphate. D-erythro-1-(Imidazol-4-yl)glycerol 3-phosphate <=> 3-(Imidazol-4-yl)-2-oxopropyl phosphate + H2O (R03457, EC 4.2.1.19). Catalysed by imidazoleglycerol-phosphate dehydratase: 104610809.
7) 3-(Imidazol-4-yl)-2-oxopropyl phosphate <=> L-Histidinol phosphate. L-Histidinol phosphate + 2-Oxoglutarate <=> 3-(Imidazol-4-yl)-2-oxopropyl phosphate + L-Glutamate (R03243, EC 2.6.1.9). Catalysed by histidinol-phosphate aminotransferase: 104588574.
8) L-Histidinol phosphate <=> L-Histidinol. L-Histidinol phosphate + H2O <=> L-Histidinol + Orthophosphate (R03013, EC 3.1.3.15). Catalysed by inositol-phosphate phosphatase / L-galactose 1-phosphate phosphatase / histidinol-phosphatase: IMPL2 (104595613).
9) L-Histidinol <=> L-Histidinal. L-Histidinol + NAD+ <=> L-Histidinal + NADH + H+ (R03012, EC 1.1.1.23). Catalysed by histidinol dehydrogenase: HDH (104593575).
10) L-Histidinal <=> L-Histidine. L-Histidinal + H2O + NAD+ <=> L-Histidine + NADH + H+ (R01163, EC 1.1.1.23). Catalysed by histidinol dehydrogenase: HDH.

## De novo purine biosynthesis, PRPP + glutamine => IMP (module M00048, complete in this genome)
1) 5-Phospho-alpha-D-ribose 1-diphosphate + L-Glutamine <=> 5-Phosphoribosylamine. 5-Phosphoribosylamine + Diphosphate + L-Glutamate <=> L-Glutamine + 5-Phospho-alpha-D-ribose 1-diphosphate + H2O (R01072, EC 2.4.2.14). Catalysed by amidophosphoribosyltransferase: 104590411, 104611486.
2) 5-Phosphoribosylamine <=> 5'-Phosphoribosylglycinamide. ATP + 5-Phosphoribosylamine + Glycine <=> ADP + Orthophosphate + 5'-Phosphoribosylglycinamide (R04144, EC 6.3.4.13). Catalysed by phosphoribosylamine---glycine ligase: PUR2 (104589032).
